One subsystem of model_carveme (pg42876/Project_DraftModels), a genome-scale metabolic model of an organism or community that the file does not name: 4 reactions.
The model file names no subsystems; reactions are grouped by the subsystem or pathway that their identifiers have in BiGG, VMH, KEGG or MetaCyc, so a group may be only a fragment of its pathway.

- Biotin [cytosol] <=> Biotin [extracellular space]. Release of biotin across the basolatral membrane, no gene assigned.
- Hydroxylamine [extracellular space] => Hydroxylamine [cytosol]. HAMt, no gene assigned.
- Isobutyric acid [cytosol] => Isobutyric acid [extracellular space]. IBUTt, no gene assigned.
- Thiamin [extracellular space] <=> Thiamin [cytosol]. Thiamine transprot (passive - red blood cell), no gene assigned.

Subsystem: Transport of unknown mechanism